2-Oxocarboxylic acid metabolism - Brevundimonas pondensis
KEGG pathway bpon01210
Organism: Brevundimonas pondensis (Prokaryotes > Bacteria > Alphaproteobacteria > Brevundimonas)
Projected from a reference pathway through KEGG orthologs, so not all of it need apply to this organism.
Class: Pathway map

Leucine biosynthesis, 2-oxoisovalerate => 2-oxoisocaproate (module M00432, complete in this genome):
(1) 3-Methyl-2-oxobutanoic acid + Acetyl-CoA => alpha-Isopropylmalate. alpha-Isopropylmalate + CoA <=> Acetyl-CoA + 3-Methyl-2-oxobutanoic acid + H2O (R01213, EC 2.3.3.13). Catalysed by 2-isopropylmalate synthase: IFE19_15615.
(2) alpha-Isopropylmalate => (2R,3S)-3-Isopropylmalate. alpha-Isopropylmalate <=> 2-Isopropylmaleate + H2O (R03968, EC 4.2.1.33). Catalysed by 3-isopropylmalate/(R)-2-methylmalate dehydratase large subunit: leuC (IFE19_15625); 3-isopropylmalate/(R)-2-methylmalate dehydratase small subunit: leuD (IFE19_15630). Then: (2R,3S)-3-Isopropylmalate <=> 2-Isopropylmaleate + H2O (R04001, EC 4.2.1.33). Catalysed by 3-isopropylmalate/(R)-2-methylmalate dehydratase large subunit: leuC; 3-isopropylmalate/(R)-2-methylmalate dehydratase small subunit: leuD.
(3) (2R,3S)-3-Isopropylmalate => 4-Methyl-2-oxopentanoate. (2R,3S)-3-Isopropylmalate + NAD+ <=> (2S)-2-Isopropyl-3-oxosuccinate + NADH + H+ (R04426, EC 1.1.1.85). Catalysed by 3-isopropylmalate dehydrogenase: leuB (IFE19_04730), leuB (IFE19_15635). Then: 4-Methyl-2-oxopentanoate + CO2 <=> (2S)-2-Isopropyl-3-oxosuccinate (R01652). Non-enzymatic.

Valine/isoleucine biosynthesis, pyruvate => valine / 2-oxobutanoate => isoleucine (module M00019, partly present):
(1) Pyruvate => (S)-2-Acetolactate. (S)-2-Acetolactate + CO2 <=> 2 Pyruvate (R00226, EC 2.2.1.6). Catalysed by acetolactate synthase I/II/III large subunit: IFE19_01095, IFE19_15605.
(2) (S)-2-Acetolactate <=> 3-Hydroxy-3-methyl-2-oxobutanoic acid (R05071, EC 1.1.1.86). Catalysed by ketol-acid reductoisomerase: ilvC (IFE19_15600).
(3) 3-Hydroxy-3-methyl-2-oxobutanoic acid => (R)-2,3-Dihydroxy-3-methylbutanoate. (R)-2,3-Dihydroxy-3-methylbutanoate + NADP+ <=> 3-Hydroxy-3-methyl-2-oxobutanoic acid + NADPH + H+ (R04440, EC 1.1.1.86). Catalysed by ketol-acid reductoisomerase: ilvC.
Alternative to steps 2-3: (S)-2-Acetolactate => (R)-2,3-Dihydroxy-3-methylbutanoate. (R)-2,3-Dihydroxy-3-methylbutanoate + NADP+ <=> (S)-2-Acetolactate + NADPH + H+ (R04439, EC 1.1.1.86). Catalysed by ketol-acid reductoisomerase: ilvC.
(4) (R)-2,3-Dihydroxy-3-methylbutanoate => 3-Methyl-2-oxobutanoic acid. (R)-2,3-Dihydroxy-3-methylbutanoate <=> 3-Methyl-2-oxobutanoic acid + H2O (R04441, EC 4.2.1.9). Catalysed by dihydroxy-acid dehydratase: IFE19_15595.
(5) 3-Methyl-2-oxobutanoic acid <=> L-Valine. L-Valine + 2-Oxoglutarate <=> 3-Methyl-2-oxobutanoic acid + L-Glutamate (R01214, EC 2.6.1.42). Catalysed by branched-chain amino acid aminotransferase: IFE19_11775, IFE19_15620.
(6) New starting compound: 2-Oxobutanoate => (S)-2-Aceto-2-hydroxybutanoate. Pyruvate + 2-Oxobutanoate <=> (S)-2-Aceto-2-hydroxybutanoate + CO2 (R08648, EC 2.2.1.6). Catalysed by acetolactate synthase I/II/III large subunit: IFE19_01095, IFE19_15605.
(7) (S)-2-Aceto-2-hydroxybutanoate <=> (R)-3-Hydroxy-3-methyl-2-oxopentanoate (R05069, EC 1.1.1.86). Catalysed by ketol-acid reductoisomerase: ilvC.
(8) (R)-3-Hydroxy-3-methyl-2-oxopentanoate => (R)-2,3-Dihydroxy-3-methylpentanoate. (R)-2,3-Dihydroxy-3-methylpentanoate + NADP+ <=> (R)-3-Hydroxy-3-methyl-2-oxopentanoate + NADPH + H+ (R05068, EC 1.1.1.86). Catalysed by ketol-acid reductoisomerase: ilvC.
(9) (R)-2,3-Dihydroxy-3-methylpentanoate => (S)-3-Methyl-2-oxopentanoic acid. (R)-2,3-Dihydroxy-3-methylpentanoate <=> (S)-3-Methyl-2-oxopentanoic acid + H2O (R05070, EC 4.2.1.9). Catalysed by dihydroxy-acid dehydratase: IFE19_15595.
(10) (S)-3-Methyl-2-oxopentanoic acid <=> L-Isoleucine. L-Isoleucine + 2-Oxoglutarate <=> (S)-3-Methyl-2-oxopentanoic acid + L-Glutamate (R02199, EC 2.6.1.42). Catalysed by branched-chain amino acid aminotransferase: IFE19_11775, IFE19_15620.

Ornithine biosynthesis, glutamate => ornithine (module M00028, partly present):
(1) L-Glutamate => N-Acetyl-L-glutamate. Acetyl-CoA + L-Glutamate <=> CoA + N-Acetyl-L-glutamate (R00259, EC 2.3.1.1). Catalysed by glutamate N-acetyltransferase / amino-acid N-acetyltransferase: argJ (IFE19_15110).
(2) N-Acetyl-L-glutamate => N-Acetyl-L-glutamate 5-phosphate. Reaction R02649. No gene is listed for this step.
(3) N-Acetyl-L-glutamate 5-phosphate => N-Acetyl-L-glutamate 5-semialdehyde. N-Acetyl-L-glutamate 5-semialdehyde + Orthophosphate + NADP+ <=> N-Acetyl-L-glutamate 5-phosphate + NADPH + H+ (R03443, EC 1.2.1.38). Catalysed by N-acetyl-gamma-glutamyl-phosphate reductase: argC (IFE19_10125).
(4) N-Acetyl-L-glutamate 5-semialdehyde => N-Acetylornithine. N-Acetylornithine + 2-Oxoglutarate <=> N-Acetyl-L-glutamate 5-semialdehyde + L-Glutamate (R02283, EC 2.6.1.11). Catalysed by acetylornithine/N-succinyldiaminopimelate aminotransferase: IFE19_00340.
(5) N-Acetylornithine => L-Ornithine. N-Acetylornithine + L-Glutamate <=> L-Ornithine + N-Acetyl-L-glutamate (R02282, EC 2.3.1.35). Catalysed by glutamate N-acetyltransferase / amino-acid N-acetyltransferase: argJ.

Citrate cycle, first carbon oxidation, oxaloacetate => 2-oxoglutarate (module M00010, partly present):
(1) Oxaloacetate + Acetyl-CoA => Citrate. Citrate + CoA <=> Acetyl-CoA + H2O + Oxaloacetate (R00351, EC 2.3.3.1). Catalysed by citrate synthase: gltA (IFE19_08955).
(2) Citrate => Isocitrate. Citrate <=> cis-Aconitate + H2O (R01325, EC 4.2.1.3). Catalysed by aconitate hydratase 2 / 2-methylisocitrate dehydratase: acnB (IFE19_16740); aconitate hydratase A / 2-methylisocitrate dehydratase: acnA (IFE19_16750). Then: Isocitrate <=> cis-Aconitate + H2O (R01900, EC 4.2.1.3). Catalysed by aconitate hydratase 2 / 2-methylisocitrate dehydratase: acnB; aconitate hydratase A / 2-methylisocitrate dehydratase: acnA. Alternatively: Citrate <=> Isocitrate (R01324, EC 4.2.1.3). Catalysed by aconitate hydratase 2 / 2-methylisocitrate dehydratase: acnB; aconitate hydratase A / 2-methylisocitrate dehydratase: acnA.
(3) Isocitrate => 2-Oxoglutarate. Reaction R01899 then R00268 or R00267 or R00709. No gene is listed for this step.

Isoleucine biosynthesis, pyruvate => 2-oxobutanoate (module M00535, partly present):
(1) Pyruvate => (R)-2-Methylmalate. Reaction R07399. No gene is listed for this step.
(2) (R)-2-Methylmalate => 2-Methylmaleate. (R)-2-Methylmalate <=> 2-Methylmaleate + H2O (R03896, EC 4.2.1.35). Catalysed by 3-isopropylmalate/(R)-2-methylmalate dehydratase large subunit: leuC; 3-isopropylmalate/(R)-2-methylmalate dehydratase small subunit: leuD.
(3) 2-Methylmaleate => D-erythro-3-Methylmalate. 2-Methylmaleate + H2O <=> D-erythro-3-Methylmalate (R03898, EC 4.2.1.35). Catalysed by 3-isopropylmalate/(R)-2-methylmalate dehydratase large subunit: leuC; 3-isopropylmalate/(R)-2-methylmalate dehydratase small subunit: leuD.
(4) D-erythro-3-Methylmalate => 2-Oxobutanoate. 2-Oxobutanoate + CO2 + NADH + H+ <=> D-erythro-3-Methylmalate + NAD+ (R00994, EC 1.1.1.85). Catalysed by 3-isopropylmalate dehydrogenase: leuB.

Further reactions:
L-Aspartate => 4-Phospho-L-aspartate. ATP + L-Aspartate <=> ADP + 4-Phospho-L-aspartate (R00480, EC 2.7.2.4). Catalysed by aspartate kinase: IFE19_15050.
4-Phospho-L-aspartate => L-Aspartate 4-semialdehyde. L-Aspartate 4-semialdehyde + Orthophosphate + NADP+ <=> 4-Phospho-L-aspartate + NADPH + H+ (R02291, EC 1.2.1.11). Catalysed by aspartate-semialdehyde dehydrogenase: IFE19_16950.
Links 2-Oxoglutarate + L-Phenylalanine and L-Glutamate + Phenylpyruvate. L-Phenylalanine + 2-Oxoglutarate <=> Phenylpyruvate + L-Glutamate (R00694, EC 2.6.1.1). Catalysed by aspartate aminotransferase: IFE19_10495.
Links 2-Oxoglutarate + L-Tyrosine and L-Glutamate + 3-(4-Hydroxyphenyl)pyruvate. L-Tyrosine + 2-Oxoglutarate <=> 3-(4-Hydroxyphenyl)pyruvate + L-Glutamate (R00734, EC 2.6.1.1). Catalysed by aspartate aminotransferase: IFE19_10495.
2-Oxoglutarate => Succinyl-CoA. 2-Oxoglutarate + CoA + NAD+ <=> Succinyl-CoA + CO2 + NADH + H+ (R08549, EC 1.2.1.105). Catalysed by 2-oxoglutarate dehydrogenase E1 component: IFE19_17215; dihydrolipoyl dehydrogenase: lpdA (IFE19_00555), lpdA (IFE19_00780), lpdA (IFE19_08275); 2-oxoglutarate dehydrogenase E2 component (dihydrolipoamide succinyltransferase): odhB (IFE19_17220).
2-Oxoadipate => Glutaryl-CoA. 2-Oxoadipate + CoA + NAD+ <=> Glutaryl-CoA + CO2 + NADH + H+ (R01933, EC 1.2.1.-). Catalysed by dihydrolipoyl dehydrogenase: lpdA; 2-oxoglutarate dehydrogenase E2 component (dihydrolipoamide succinyltransferase): odhB.
Pyruvate => Acetyl-CoA. Pyruvate + CoA + NAD+ <=> Acetyl-CoA + CO2 + NADH + H+ (R00209, EC 1.2.1.104). Catalysed by pyruvate dehydrogenase E1 component subunit alpha: pdhA (IFE19_08255); pyruvate dehydrogenase E1 component subunit beta: IFE19_08260; dihydrolipoyl dehydrogenase: lpdA; pyruvate dehydrogenase E2 component (dihydrolipoyllysine-residue acetyltransferase): IFE19_08265.
3-Methyl-2-oxobutanoic acid => 2-Methylpropanoyl-CoA. 3-Methyl-2-oxobutanoic acid + CoA + NAD+ <=> 2-Methylpropanoyl-CoA + CO2 + NADH + H+ (R01210, EC 1.2.1.25). Catalysed by 2-oxoisovalerate dehydrogenase E1 component subunit alpha: IFE19_00800; 2-oxoisovalerate dehydrogenase E1 component subunit beta: IFE19_00795; dihydrolipoyl dehydrogenase: lpdA; 2-oxoisovalerate dehydrogenase E2 component (dihydrolipoyl transacylase): IFE19_00790.
2-Oxobutanoate <=> (S)-2-Aminobutanoate. (S)-2-Aminobutanoate + 2-Oxoglutarate <=> 2-Oxobutanoate + L-Glutamate (R10991, EC 2.6.1.42). Catalysed by branched-chain amino acid aminotransferase: IFE19_11775, IFE19_15620.
(S)-3-Methyl-2-oxopentanoic acid => (S)-2-Methylbutanoyl-CoA. (S)-3-Methyl-2-oxopentanoic acid + CoA + NAD+ <=> (S)-2-Methylbutanoyl-CoA + CO2 + NADH + H+ (R03171, EC 1.2.1.25). Catalysed by 2-oxoisovalerate dehydrogenase E1 component subunit alpha: IFE19_00800; 2-oxoisovalerate dehydrogenase E1 component subunit beta: IFE19_00795; dihydrolipoyl dehydrogenase: lpdA; 2-oxoisovalerate dehydrogenase E2 component (dihydrolipoyl transacylase): IFE19_00790.
Oxaloacetate <=> L-Aspartate. L-Aspartate + 2-Oxoglutarate <=> Oxaloacetate + L-Glutamate (R00355, EC 2.6.1.1). Catalysed by aspartate aminotransferase: IFE19_10495.
alpha-Isopropylmalate => (2R,3S)-3-Isopropylmalate. (2R,3S)-3-Isopropylmalate <=> alpha-Isopropylmalate (R10170, EC 4.2.1.33). Catalysed by 3-isopropylmalate/(R)-2-methylmalate dehydratase large subunit: leuC; 3-isopropylmalate/(R)-2-methylmalate dehydratase small subunit: leuD.
(2R,3S)-3-Isopropylmalate => 4-Methyl-2-oxopentanoate. (2R,3S)-3-Isopropylmalate + NAD+ <=> 4-Methyl-2-oxopentanoate + CO2 + NADH + H+ (R10052, EC 1.1.1.85). Catalysed by 3-isopropylmalate dehydrogenase: leuB.
4-Methyl-2-oxopentanoate <=> L-Leucine. L-Leucine + 2-Oxoglutarate <=> 4-Methyl-2-oxopentanoate + L-Glutamate (R01090, EC 2.6.1.42). Catalysed by branched-chain amino acid aminotransferase: IFE19_11775, IFE19_15620.
4-Methyl-2-oxopentanoate => 3-Methylbutanoyl-CoA. 4-Methyl-2-oxopentanoate + CoA + NAD+ <=> 3-Methylbutanoyl-CoA + CO2 + NADH + H+ (R01651, EC 1.2.1.25). Catalysed by 2-oxoisovalerate dehydrogenase E1 component subunit alpha: IFE19_00800; 2-oxoisovalerate dehydrogenase E1 component subunit beta: IFE19_00795; dihydrolipoyl dehydrogenase: lpdA; 2-oxoisovalerate dehydrogenase E2 component (dihydrolipoyl transacylase): IFE19_00790.
2-(2'-Methylthio)ethylmalic acid <=> 3-(2'-Methylthio)ethylmalic acid (R08620, EC 4.2.1.170). Catalysed by 3-isopropylmalate/(R)-2-methylmalate dehydratase large subunit: leuC.
Links 2-Oxo-5-methylthiopentanoic acid and Homomethionine. 2-Oxo-5-methylthiopentanoic acid + L-Amino acid <=> Homomethionine + 2-Oxo acid (R08622, EC 2.6.1.-). Catalysed by branched-chain amino acid aminotransferase: IFE19_11775, IFE19_15620.
2-(3'-Methylthio)propylmalic acid <=> 3-(3'-Methylthio)propylmalic acid (R08624, EC 4.2.1.170). Catalysed by 3-isopropylmalate/(R)-2-methylmalate dehydratase large subunit: leuC.
Links 2-Oxo-6-methylthiohexanoic acid and Dihomomethionine. 2-Oxo-6-methylthiohexanoic acid + L-Amino acid <=> Dihomomethionine + 2-Oxo acid (R08626, EC 2.6.1.-). Catalysed by branched-chain amino acid aminotransferase: IFE19_11775, IFE19_15620.
2-(4'-Methylthio)butylmalic acid <=> 3-(4'-Methylthio)butylmalic acid (R08628, EC 4.2.1.170). Catalysed by 3-isopropylmalate/(R)-2-methylmalate dehydratase large subunit: leuC.
2-(5'-Methylthio)pentylmalic acid <=> 3-(5'-Methylthio)pentylmalic acid (R08634, EC 4.2.1.170). Catalysed by 3-isopropylmalate/(R)-2-methylmalate dehydratase large subunit: leuC.
2-(6'-Methylthio)hexylmalic acid <=> 3-(6'-Methylthio)hexylmalic acid (R08641, EC 4.2.1.170). Catalysed by 3-isopropylmalate/(R)-2-methylmalate dehydratase large subunit: leuC.
2-(7'-Methylthio)heptylmalic acid <=> 3-(7'-Methylthio)heptylmalic acid (R08645, EC 4.2.1.170). Catalysed by 3-isopropylmalate/(R)-2-methylmalate dehydratase large subunit: leuC.

Modules complete in this genome:
Citrate cycle, second carbon oxidation, 2-oxoglutarate => oxaloacetate (M00011)
Leucine biosynthesis, 2-oxoisovalerate => 2-oxoisocaproate (M00432)
Pyruvate oxidation, pyruvate => acetyl-CoA (M00307)
